Pseudomonas_aeruginosa_M55212_SEED_model (liaochen1988/Source_code_for_Pseudomonas_Metabolomics_Paper): Nitrogen metabolism
Organism: Pseudomonas aeruginosa
5 reactions and 5 genes.
The model file names no subsystems; reactions are grouped by the subsystem or pathway that their identifiers have in BiGG, VMH, KEGG or MetaCyc, so a group may be only a fragment of its pathway.

- NADH + H+ + 2 NO <=> H2O + NAD + Nitrous oxide in the cytosol_0. nitrous oxide NAD oxidoreductase (EC 1.7.1.14), encoded by fig|287.6624.peg.564 or fig|287.6624.peg.565.
- 3 NADH + 5 H+ + Nitrite => 2 H2O + 3 NAD + NH3 in the cytosol_0. ammonium-hydroxide:NADP+ oxidoreductase (EC 1.6.6.-, 1.7.1.15, 1.7.1.4), encoded by fig|287.6624.peg.4542 and fig|287.6624.peg.4543 and unknown gene.
- 3 NADPH + 5 H+ + Nitrite => 2 H2O + 3 NADP + NH3 in the cytosol_0. Nitrite reductase NADPH (EC 1.7.1.4), encoded by fig|287.6624.peg.4543 or fig|287.6624.peg.4542.
- H+ + H2CO3 + Cyanate <=> CO2 + Carbamate in the cytosol_0. Cyanate C-N-lyase (EC 4.2.1.104), encoded by fig|287.6624.peg.4833.
- 2 H+ + Carbamate <=> CO2 + NH3 in the cytosol_0. carbamate hydro-lyase (EC 3.5.1.110, 4.2.1.104), encoded by fig|287.6624.peg.4833.

Genes: fig|287.6624.peg.564, fig|287.6624.peg.565, fig|287.6624.peg.4542, fig|287.6624.peg.4543, fig|287.6624.peg.4833